Fatty acid degradation - Paenibacillus sp. Cedars
KEGG pathway pacu00071
Organism: Paenibacillus sp. Cedars (Prokaryotes > Bacteria > Bacilli > Paenibacillus)
Genes are placed on KEGG's reference pathway by orthology. The organism may not use every step.
Only part of this genome's gene assignments is listed here.
Class: Metabolism > Lipid metabolism

## Reactions
  Hexadecanoic acid <=> Palmitoyl-CoA. ATP + Hexadecanoic acid + CoA <=> AMP + Palmitoyl-CoA + Diphosphate (R01280, EC 6.2.1.3). Catalysed by long-chain-fatty-acid---CoA ligase: B9D94_27250.

## Modules complete in this genome
  beta-Oxidation, acyl-CoA synthesis (M00086)
